A KEGG organism pathway
Organism: Fusobacterium animalis 4_8 (Prokaryotes > Bacteria > Fusobacteriota > Fusobacterium)
Genes are placed on KEGG's reference pathway by orthology. The organism may not use every step.
Only part of this genome's gene assignments is listed here.

[Reaction sequence 1 (genes listed for only part of it)]
1. ADP => dADP. dADP + Thioredoxin disulfide + H2O <=> Thioredoxin + ADP (R02017, EC 1.17.4.1). Catalysed by ribonucleoside-diphosphate reductase alpha chain: HMPREF0409_02128; ribonucleoside-diphosphate reductase beta chain: HMPREF0409_02127.
2. dADP <=> dATP. Reaction R01137.
3. New starting compound: GDP => dGDP. dGDP + Thioredoxin disulfide + H2O <=> GDP + Thioredoxin (R02019, EC 1.17.4.1). Catalysed by ribonucleoside-diphosphate reductase alpha chain: HMPREF0409_02128; ribonucleoside-diphosphate reductase beta chain: HMPREF0409_02127.
4. dGDP <=> dGTP. Reaction R01857.
5. New starting compound: CDP => dCDP. dCDP + Thioredoxin disulfide + H2O <=> Thioredoxin + CDP (R02024, EC 1.17.4.1). Catalysed by ribonucleoside-diphosphate reductase alpha chain: HMPREF0409_02128; ribonucleoside-diphosphate reductase beta chain: HMPREF0409_02127.
6. dCDP <=> dCTP. Reaction R02326.
7. New starting compound: UDP <=> dUDP. dUDP + Thioredoxin disulfide + H2O <=> Thioredoxin + UDP (R02018, EC 1.17.4.1). Catalysed by ribonucleoside-diphosphate reductase alpha chain: HMPREF0409_02128; ribonucleoside-diphosphate reductase beta chain: HMPREF0409_02127.
8. dUDP <=> dUTP. Reaction R02331.

[Further reactions]
dUTP => dUMP. dUTP + H2O <=> dUMP + Diphosphate (R02100, EC 3.6.1.23). Catalysed by dUTP diphosphatase: HMPREF0409_00752.
Inosine <=> Hypoxanthine. Inosine + Orthophosphate <=> Hypoxanthine + alpha-D-Ribose 1-phosphate (R01863, EC 2.4.2.1). Catalysed by purine-nucleoside phosphorylase: HMPREF0409_01225.
IMP => N6-(1,2-Dicarboxyethyl)-AMP. GTP + IMP + L-Aspartate <=> GDP + Orthophosphate + N6-(1,2-Dicarboxyethyl)-AMP (R01135, EC 6.3.4.4). Catalysed by adenylosuccinate synthase: HMPREF0409_01435.
Xanthosine 5'-phosphate => GMP. ATP + Xanthosine 5'-phosphate + Ammonia <=> AMP + Diphosphate + GMP (R01230, EC 6.3.5.2). Catalysed by GMP synthase (glutamine-hydrolysing): HMPREF0409_00108.
Xanthosine 5'-phosphate => GMP. ATP + Xanthosine 5'-phosphate + L-Glutamine + H2O <=> AMP + Diphosphate + GMP + L-Glutamate (R01231, EC 6.3.5.2). Catalysed by GMP synthase (glutamine-hydrolysing): HMPREF0409_00108.
Guanosine <=> Guanine. Guanosine + Orthophosphate <=> Guanine + alpha-D-Ribose 1-phosphate (R02147, EC 2.4.2.1). Catalysed by purine-nucleoside phosphorylase: HMPREF0409_01225.
Hypoxanthine => IMP. IMP + Diphosphate <=> Hypoxanthine + 5-Phospho-alpha-D-ribose 1-diphosphate (R01132, EC 2.4.2.8). Catalysed by hypoxanthine phosphoribosyltransferase: HMPREF0409_01196.
Deoxyguanosine <=> Guanine. Deoxyguanosine + Orthophosphate <=> Guanine + 2-Deoxy-D-ribose 1-phosphate (R01969, EC 2.4.2.1). Catalysed by purine-nucleoside phosphorylase: HMPREF0409_01225.
Guanine => GMP. GMP + Diphosphate <=> Guanine + 5-Phospho-alpha-D-ribose 1-diphosphate (R01229, EC 2.4.2.8). Catalysed by hypoxanthine phosphoribosyltransferase: HMPREF0409_01196.
Uracil => UMP. UMP + Diphosphate <=> Uracil + 5-Phospho-alpha-D-ribose 1-diphosphate (R00966, EC 2.4.2.9). Catalysed by uracil phosphoribosyltransferase: HMPREF0409_02375.
Adenosine <=> Adenine. Adenosine + Orthophosphate <=> Adenine + alpha-D-Ribose 1-phosphate (R01561, EC 2.4.2.1). Catalysed by purine-nucleoside phosphorylase: HMPREF0409_01225.
Xanthine => Xanthosine 5'-phosphate. Xanthosine 5'-phosphate + Diphosphate <=> Xanthine + 5-Phospho-alpha-D-ribose 1-diphosphate (R02142, EC 2.4.2.8). Catalysed by hypoxanthine phosphoribosyltransferase: HMPREF0409_01196.
Xanthosine <=> Xanthine. Xanthosine + Orthophosphate <=> Xanthine + alpha-D-Ribose 1-phosphate (R02297, EC 2.4.2.1). Catalysed by purine-nucleoside phosphorylase: HMPREF0409_01225.
Deoxyinosine <=> Hypoxanthine. Deoxyinosine + Orthophosphate <=> Hypoxanthine + 2-Deoxy-D-ribose 1-phosphate (R02748, EC 2.4.2.1). Catalysed by purine-nucleoside phosphorylase: HMPREF0409_01225.
Deoxyadenosine <=> Adenine. Deoxyadenosine + Orthophosphate <=> Adenine + 2-Deoxy-D-ribose 1-phosphate (R02557, EC 2.4.2.1). Catalysed by purine-nucleoside phosphorylase: HMPREF0409_01225.

This pathway is Nucleotide metabolism - Fusobacterium animalis 4_8.
KEGG pathway fus01232
Class: Pathway map
